One subsystem of AGORA2 Enterobacter nov ERR2221289, a genome-scale metabolic model of Enterobacter nov ERR2221289, version 2.01: 4 reactions and 2 genes.

1. salicylate,NADH:oxygen oxidoreductase, EC 1.14.13.1
   4-Hydroxymethylsalicylate + 2 proton + Nicotinamide adenine dinucleotide - reduced + O2 => 4-Hydroxymethylcatechol + Carbon dioxide + Water + Nicotinamide adenine dinucleotide  (cytosol)
   Genes: ERR2221289.contigs.RAST.CDS.1165
   MetaNetX MNXR74932

2. salicylate,NADH:oxygen oxidoreductase, EC 1.14.13.1
   2 proton + m-Cresotic acid + Nicotinamide adenine dinucleotide - reduced + O2 => 4-Methylcatechol + Carbon dioxide + Water + Nicotinamide adenine dinucleotide  (cytosol)
   Genes: ERR2221289.contigs.RAST.CDS.1165
   MetaNetX MNXR60327

3. Acetyl-CoA:acetoacetyl-CoA transferase, alpha subunit (EC 2.8.3.8), EC 2.8.3.-
   Naphthyl-2-methyl-succinic acid + Succinyl-CoA <=> Naphthyl-2-methyl-succinyl-CoA + Succinate  (cytosol)
   Genes: unknown gene and ERR2221289.contigs.RAST.CDS.3347
   MetaNetX MNXR74912

4. salicylate,NADH:oxygen oxidoreductase, EC 1.14.13.1
   3-Methylsalicylate + 2 proton + Nicotinamide adenine dinucleotide - reduced + O2 => 3-Methylcatechol + Carbon dioxide + Water + Nicotinamide adenine dinucleotide  (cytosol)
   Genes: ERR2221289.contigs.RAST.CDS.1165
   MetaNetX MNXR60320

Subsystem: Naphthalene degradation